Metabolism of xenobiotics by cytochrome P450 in an organism or community that the file does not name
Subsystem of Suppl1_candida_albicans_GSMM (mohammadmirhakkak/Calbicans_LRhamnosus_EpithelialCells_Interaction), a genome-scale metabolic model of an organism or community that the file does not name. It holds 59 reactions.
The model file names no subsystems; reactions are grouped by the subsystem or pathway that their identifiers have in BiGG, VMH, KEGG or MetaCyc, so a group may be only a fragment of its pathway.

1. R09404
   NADPH + oxygen + aflatoxin B1 ⇌ H2O + NADP(+) + Aflatoxin Q1  (cytosol)

2. R09425
   NADPH + oxygen + 4-(Methylnitrosamino)-1-(3-pyridyl)-1-butanol ⇌ H2O + NADP(+) + alpha-[3-[(Hydroxymethyl)nitrosoamino]propyl]-3-pyridinemethanol  (cytosol)

3. naphthalene, NADPH:oxygen oxidoreductase (RH-hydroxylating or -epoxidizing)
   NADPH + oxygen + naphthalene ⇌ H2O + NADP(+) + (1R,2S)-Naphthalene 1,2-oxide  (cytosol)

4. Benzpyrene, NADPH:oxygen oxidoreductase (RH-hydroxylating or -epoxidizing)
   NADPH + oxygen + Benzo[a]pyrene ⇌ H2O + NADP(+) + Benzo[a]pyrene-9,10-epoxide  (cytosol)

5. R09416
   NADPH + oxygen + 7,12-Dimethylbenz[a]anthracene ⇌ H2O + NADP(+) + 1a,11b-Dihydro-4,9-dimethylbenz[a]anthra[3,4-b]oxirene  (cytosol)

6. R09405
   NADPH + oxygen + aflatoxin B1 ⇌ H2O + NADP(+) + Aflatoxin M1  (cytosol)

7. 1,2-Dihydronaphthalene-1,2-diol dehydrogenase
   NADP(+) + 1,2-Dihydronaphthalene-1,2-diol ⇌ NADPH + naphthalene-1,2-diol  (cytosol)

8. R09418
   NADPH + oxygen + trans-3,4-Dihydro-3,4-dihydroxy-7,12-dimethylbenz[a]anthracene ⇌ H2O + NADP(+) + (1aalpha,2beta,3alpha,11calpha)-1a,2,3,11c-Tetrahydro-6,11-dimethylbenzo[6,7]phenanthro[3,4-b]oxirene-2,3-diol  (cytosol)

9. R09423
   NADPH + oxygen + 4-(N-Nitrosomethylamino)-1-(3-pyridyl)-1-butanone ⇌ H2O + NADP(+) + 4-Hydroxy-4-(methylnitrosoamino)-1-(3-pyridinyl)-1-butanone  (cytosol)

10. carbonyl reductase
   NADPH + 4-(N-Nitrosomethylamino)-1-(3-pyridyl)-1-butanone ⇌ NADP(+) + 4-(Methylnitrosamino)-1-(3-pyridyl)-1-butanol  (cytosol)

11. Benzpyrene,NADPH:oxygen oxidoreductase (RH-hydroxylating or -epoxidizing)
   NADPH + oxygen + Benzo[a]pyrene ⇌ H2O + NADP(+) + Benzo[a]pyrene-4,5-epoxide  (cytosol)

12. R09407
   NADPH + oxygen + aflatoxin B1 ⇌ H2O + NADP(+) + Aflatoxin B1-endo-8,9-epoxide  (cytosol)

13. 1-nitronaphthalene, NADPH:oxygen oxidoreductase (RH-hydroxylating or -epoxidizing)
   NADPH + oxygen + 1-Nitronaphthalene ⇌ H2O + NADP(+) + 1-Nitronaphthalene-5,6-oxide  (cytosol)

14. 1-nitronaphthalene, NADPH:oxygen oxidoreductase (RH-hydroxylating or -epoxidizing)
   NADPH + oxygen + 1-Nitronaphthalene ⇌ H2O + NADP(+) + 1-Nitronaphthalene-7,8-oxide  (cytosol)

15. Benzpyrene,NADPH:oxygen oxidoreductase (RH-hydroxylating or -epoxidizing)
   NADPH + oxygen + Benzo[a]pyrene ⇌ H2O + NADP(+) + Benzo[a]pyrene-7,8-epoxide  (cytosol)

16. R09408
   NADPH + oxygen + aflatoxin B1 ⇌ H2O + NADP(+) + 2,3-Epoxyaflatoxin B1  (cytosol)

17. R09406
   NADPH + oxygen + Aflatoxin M1 ⇌ H2O + NADP(+) + Aflatoxin-M1-8,9-epoxide  (cytosol)

18. 9-hydroxybenzo[a]pyrene, NADPH:oxygen oxidoreductase (RH-hydroxylating or -epoxidizing)
   NADPH + oxygen + 9-Hydroxybenzo[a]pyrene ⇌ H2O + NADP(+) + 9-Hydroxybenzo[a]pyrene-4,5-epoxide  (cytosol)

19. R09442
   NADPH + oxygen + 7,12-Dimethylbenz[a]anthracene ⇌ H2O + NADP(+) + 7,12-Dimethylbenz[a]anthracene 5,6-oxide  (cytosol)

20. R09421
   NADPH + oxygen + 4-(N-Nitrosomethylamino)-1-(3-pyridyl)-1-butanone ⇌ H2O + NADP(+) + 4-[(Hydroxymethyl)nitrosoamino]-1-(3-pyridinyl)-1-butanone  (cytosol)

21. Naphthalene, NADPH:oxygen oxidoreductase (RH-hydroxylating or -epoxidizing)
   NADPH + oxygen + naphthalene ⇌ H2O + NADP(+) + (1S,2R)-Naphthalene 1,2-oxide  (cytosol)

22. benzo[a]pyrene-7,8-diol, NADPH:oxygen oxidoreductase (RH-hydroxylating or -epoxidizing)
   NADPH + oxygen + Benzo[a]pyrene-7,8-dihydrodiol ⇌ H2O + NADP(+) + 7,8-Dihydro-7,8-dihydroxybenzo[a]pyrene 9,10-oxide  (cytosol)

23. R09424
   NADPH + oxygen + 4-(Methylnitrosamino)-1-(3-pyridyl)-1-butanol ⇌ H2O + NADP(+) + 1-(Methylnitrosoamino)-4-(3-pyridinyl)-1,4-butanediol  (cytosol)

24. R09434
   1-(Methylnitrosoamino)-4-(3-pyridinyl)-1,4-butanediol ⇌ N-nitrosomethanamine + 5-(3-Pyridyl)-2-hydroxytetrahydrofuran  (cytosol)

25. R09433
   4-Hydroxy-4-(methylnitrosoamino)-1-(3-pyridinyl)-1-butanone ⇌ 3-Succinoylsemialdehyde-pyridine + N-nitrosomethanamine  (cytosol)

26. rxn04819
   (1S,2R)-Naphthalene 1,2-oxide → 2-naphthol  (cytosol)

27. (1S,2R)-naphthalene 1,2-oxide hydrolase
   H2O + (1S,2R)-Naphthalene 1,2-oxide ⇌ 1,2-Dihydronaphthalene-1,2-diol  (cytosol)

28. rxn04817
   (1S,2R)-Naphthalene 1,2-oxide → 1-naphthol  (cytosol)

29. rxn04825
   H2O + 1-naphthol ⇌ 1,4-Dihydroxynaphthalene  (cytosol)

30. rxn04826
   1,4-Dihydroxynaphthalene ⇌ 1,4-naphthoquinone  (cytosol)

31. R09431
   4-[(Hydroxymethyl)nitrosoamino]-1-(3-pyridinyl)-1-butanone ⇌ formaldehyde + 4-(Nitrosoamino)-1-(3-pyridinyl)-1-butanone  (cytosol)

32. R09432
   alpha-[3-[(Hydroxymethyl)nitrosoamino]propyl]-3-pyridinemethanol ⇌ formaldehyde + alpha-[3-(Nitrosoamino)propyl]-3-pyridinemethanol  (cytosol)

33. R09436
   alpha-[3-(Nitrosoamino)propyl]-3-pyridinemethanol ⇌ N2 + 1-(3-Pyridinyl)-1,4-butanediol  (cytosol)

34. R09435
   4-(Nitrosoamino)-1-(3-pyridinyl)-1-butanone ⇌ N2 + 4-Hydroxy-1-(3-pyridinyl)-1-butanone  (cytosol)

35. glutathione-S-transferase
   glutathione + 2,3-Epoxyaflatoxin B1 ⇌ 8,9-Dihydro-8-(S-glutathionyl)-9-hydroxyaflatoxin B1  (cytosol)

36. 4,5-dihydro-4-hydroxy-5-S-glutathionyl-benzo[a]pyrene glutathione-lyase (epoxide-forming)
   glutathione + Benzo[a]pyrene-4,5-epoxide ⇌ 4,5-Dihydro-4-hydroxy-5-S-glutathionyl-benzo[a]pyrene  (cytosol)

37. R09427
   UDP-alpha-D-glucuronate + 4-(Methylnitrosamino)-1-(3-pyridyl)-1-butanol ⇌ UDP + NNAL-N-glucuronide  (cytosol)

38. R09426
   UDP-alpha-D-glucuronate + 4-(Methylnitrosamino)-1-(3-pyridyl)-1-butanol ⇌ UDP + 4-(Methylnitrosamino)-1-(3-pyridyl)-1-butanol glucuronide  (cytosol)

39. rxn04818
   (1R,2S)-Naphthalene 1,2-oxide → 2-naphthol  (cytosol)

40. rxn04816
   (1R,2S)-Naphthalene 1,2-oxide → 1-naphthol  (cytosol)

41. 1-nitro-7-hydroxy-8-glutathionyl-7,8-dihydronaphthalene glutathione-lyase (epoxide-forming)
   1-Nitro-7-hydroxy-8-glutathionyl-7,8-dihydronaphthalene → glutathione + 1-Nitronaphthalene-7,8-oxide  (cytosol)

42. 2-bromoacetaldehyde:glutathione S-(formylmethyl)transferase
   glutathione + 2-Bromoacetaldehyde ⇌ hydrogen bromide + S-(Formylmethyl)glutathione  (cytosol)

43. 1,2-dibromoethane:glutathione ethylenetransferase (episulfonium-forming)
   glutathione + 1,2-dibromoethane ⇌ 2 hydrogen bromide + Glutathione episulfonium ion  (cytosol)

44. 2-(S-glutathionyl)acetyl-chloride:glutathione 2-(S-glutathionyl)acetyltransferase
   glutathione + 2-(S-Glutathionyl)acetyl chloride ⇌ HCl + 2-(S-Glutathionyl)acetyl glutathione  (cytosol)

45. 1,1-dichloroethylene-epoxide:glutathione S-(chloroepoxyethyl)transferase [2-(S-glutathionyl)acetyl-chloride-forming]
   glutathione + 1,1-Dichloroethylene epoxide ⇌ HCl + 2-(S-Glutathionyl)acetyl chloride  (cytosol)

46. chloroacetyl-chloride:glutathione S-chloroacetyltransferase
   glutathione + Chloroacetyl chloride ⇌ HCl + S-(2-Chloroacetyl)glutathione  (cytosol)

47. trichloroethene:glutathione S-(1,2-dichlorovinyl)transferase
   glutathione + TCE ⇌ HCl + DCVG  (cytosol)

48. 7,8-dihydro-7-hydroxy-8-S-glutathionyl-benzo[a]pyrene hydrolase
   glutathione + Benzo[a]pyrene-7,8-dihydrodiol ⇌ H2O + 7,8-Dihydro-7-hydroxy-8-S-glutathionyl-benzo[a]pyrene  (cytosol)

49. trichloroethanol:NAD+ oxidoreductase
   NADH + chloral hydrate ⇌ H2O + NAD(+) + trichloroethanol  (cytosol)

50. Chloral:NAD(P)+ oxidoreductase
   NAD(+) + chloral hydrate ⇌ NADH + trichloroacetate  (cytosol)

51. UDP-glucuronate beta-D-glucuronosyltransferase
   UDP-alpha-D-glucuronate + trichloroethanol ⇌ UDP + 2,2,2-Trichloroethyl beta-D-glucopyranosiduronic acid  (cytosol)

52. 3,4-dihydro-3-hydroxy-4-S-glutathionyl bromobenzene glutathione-lyase (epoxide-forming)
   3,4-Dihydro-3-hydroxy-4-S-glutathionyl bromobenzene → glutathione + Bromobenzene-3,4-epoxide  (cytosol)

53. (1R)-hydroxy-(2R)-glutathionyl-1,2-dihydronaphthalene glutathione-lyase (epoxide-forming)
   (1R)-Hydroxy-(2R)-glutathionyl-1,2-dihydronaphthalene → glutathione + (1R,2S)-Naphthalene 1,2-oxide  (cytosol)

54. S-(2,2-dichloro-1-hydroxy)ethyl-glutathione 2,2-dichloroacetaldehyde-lyase (glutathione-forming)
   S-(2,2-Dichloro-1-hydroxy)ethyl glutathione → glutathione + 2,2-Dichloroacetaldehyde  (cytosol)

55. trichloroethene, NADPH:oxygen oxidoreductase (RH-hydroxylating or -epoxidizing)
   NADPH + oxygen + TCE → H2O + NADP(+) + TCE epoxide  (cytosol)

56. trichloroethene, NADPH:oxygen oxidoreductase (RH-hydroxylating or -epoxidizing)
   NADPH + oxygen + TCE → H2O + NADP(+) + Chloral  (cytosol)

57. 1-nitro-7-glutathionyl-8-hydroxy-7,8-dihydronaphthalene glutathione-lyase (epoxide-forming)
   1-Nitro-7-glutathionyl-8-hydroxy-7,8-dihydronaphthalene → glutathione + 1-Nitronaphthalene-7,8-oxide  (cytosol)

58. 1-nitro-5-hydroxy-6-glutathionyl-5,6-dihydronaphthalene glutathione-lyase (epoxide-forming)
   1-Nitro-5-hydroxy-6-glutathionyl-5,6-dihydronaphthalene → glutathione + 1-Nitronaphthalene-5,6-oxide  (cytosol)

59. 2,3-dihydro-2-S-glutathionyl-3-hydroxy bromobenzene glutathione-lyase (epoxide-forming)
   2,3-Dihydro-2-S-glutathionyl-3-hydroxy bromobenzene → glutathione + Bromobenzene-2,3-epoxide  (cytosol)